One subsystem of Path2Models BMID000000140245, a genome-scale metabolic model of Mycobacterium rhodesiae (strain NBB3): 1 reaction and 1 gene.
The model assigns no subsystems; reactions are grouped by the KEGG pathway of their KEGG reaction, so a group may be only a fragment of its pathway. Arrows are two-way because the pipeline did not curate directions.

1. GDPmannose:dolichyl-phosphate O-beta-D-mannosyltransferase, EC 2.4.1.83
   H(+) + GDP-alpha-D-mannose + Dolichyl phosphate ⇌ Dolichyl phosphate D-mannose + GDP(2-)  (intracellular)
   Genes: MycrhN_5065

Subsystem: N-Glycan biosynthesis